AGORA2 Actinobacillus pleuropneumoniae serovar 2 str 4226: Biotin metabolism
Organism: Actinobacillus pleuropneumoniae serovar 2 str 4226
17 reactions and 15 genes.

reaction | equation | compartment | EC | gene rule | PMID
8-amino-7-oxononanoate synthase | L-alanine + H+ + Pimeloyl-CoA <-> 8-Amino-7-oxononanoate + CO2 + CoA | cytosol | 2.3.1.47 | - | -
adenosylmethionine-8-amino-7-oxononanoate transaminase | 8-Amino-7-oxononanoate + S-Adenosyl-L-methionine <-> S-Adenosyl-4-methylthio-2-oxobutanoate + 7,8-Diaminononanoate | cytosol | 2.6.1.62 | 754254.4.1354.peg | -
dethiobiotin synthase | ATP + CO2 + 7,8-Diaminononanoate -> ADP + Dethiobiotin + 3 H+ + phosphate | cytosol | 6.3.3.3 | 754254.4.1079.peg or 754254.4.1350.peg or 754254.4.1421.peg or 754254.4.1442.peg or 754254.4.1761.peg or 754254.4.2141.peg or 754254.4.587.peg | -
Biotin synthase | S-Adenosyl-L-methionine + Dethiobiotin + Sulfur -> Biotin + 5-Deoxyadenosine + H+ + L-methionine | cytosol | 2.8.1.6 | 754254.4.270.peg | -
Biotin-amide amidohydrolase | Biotin amide + H2O <-> Biotin + Ammonium | cytosol | - | APP2_RS08655 or argE [WP_005597944.1] | -
biotin-carboxyl-carrier-protein:carbon-dioxide ligase (ADP-forming) | Holocarboxylase (biotin covalent bound to Lys residue of apoC) + ATP + Bicarbonate -> ADP + Carboxybiotin-carboxyl-carrier protein + H+ + phosphate | cytosol | - | (APP2_RS05550 and unknown genes and APP2_RS05545) or WP_005600817.1 | -
Biotinidase (Biotin) | Biocytin + H2O -> Biotin + L-lysine | cytosol | 3.5.1.12 | argE [WP_005597944.1] or APP2_RS08655 | -
Malonyl-CoA methyltransferase BioC | S-Adenosyl-L-methionine + Malonyl-CoA -> S-Adenosyl-L-homocysteine + Malonyl-CoA methyl ester | cytosol | 2.1.1.197 | - | -
Malonyl-CoA condensation catalyzed by FabH | H+ + Malonyl-[acyl-carrier protein] + Malonyl-CoA methyl ester -> 3-ketoglutaryl-ACP methyl ester + CO2 + CoA | cytosol | - | - | -
3-ketoacyl-ACP-reductase (FabG) | 3-ketoglutaryl-ACP methyl ester + H+ + NADPH -> 3-hydroxyglutaryl-ACP methyl ester + NADP+ | cytosol | - | - | -
3-hydroxyacyl-ACP-dehydratase (FabZ) | 3-hydroxyglutaryl-ACP methyl ester -> Enoylglutaryl-ACP methyl ester + H2O | cytosol | - | - | -
Enoyl-ACP-reductase (FabI) | Enoylglutaryl-ACP methyl ester + H+ + NADPH -> Glutaryl-ACP methyl ester + NADP+ | cytosol | - | - | -
Glutaryl-ACP condensation catalyzed by FabB or FabF | Glutaryl-ACP methyl ester + H+ + Malonyl-[acyl-carrier protein] -> 3-ketopimeloyl-ACP methyl ester + acyl carrier protein + CO2 | cytosol | - | - | -
3-ketoacyl-ACP-reductase (FabG) | 3-ketopimeloyl-ACP methyl ester + H+ + NADPH -> 3-hydroxypimeloyl-ACP methyl ester + NADP+ | cytosol | - | - | -
3-hydroxyacyl-ACP-dehydratase (FabZ) | 3-hydroxypimeloyl-ACP methyl ester -> Enoylpimeloyl-ACP methyl ester + H2O | cytosol | - | - | -
Enoyl-ACP-reductase (FabI) | Enoylpimeloyl-ACP methyl ester + H+ + NADPH -> NADP+ + Pimeloyl-ACP methyl ester | cytosol | - | - | -
Cleavage of ester from pimeloyl-ACP methyl ester (BioH) | H2O + Pimeloyl-ACP methyl ester -> H+ + methanol + Pimeloyl-ACP | cytosol | 3.1.1.85 | 754254.4.1352_7.peg | -